Pichia pastoris GEM model (Ampholyt/ppa-yli-comparison): Complex Alcohol Metabolism
Organism: Komagataella pastoris
20 reactions.

1. 3-Isopropylmalate 3-methyltransferase (3IPM3MT)
   S-Adenosyl-L-methionine + 3-Carboxy-2-hydroxy-4-methylpentanoate <-> S-Adenosyl-L-homocysteine + 3-isopropylmalate-methyl-ester  (cytosol)

2. 3-Methyl-2-oxobutanoate decarboxylase (3MOBDC), EC 4.1.1.72
   H+ + 3-Methyl-2-oxobutanoate <-> CO2 + 2-methylpropanal  (cytosol)

3. aldehyde dehydrogenase (isobutyl alcohol, NAD) (ALCD23xi), EC 1.1.1.1
   H+ + NADH + 2-methylpropanal <-> NAD+ + Isobutyl alcohol  (cytosol)

4. Isobutyl acetate-hydrolyzing esterase (ACHLE2), EC 3.1
   H2O + isobutyl acetate <-> H+ + Acetate + Isobutyl alcohol  (cytosol)

5. Isoamyl acetate-hydrolyzing esterase (ACHLE1), EC 3.1
   H2O + Isoamyl acetate <-> H+ + Acetate + Isoamyl alcohol  (cytosol)

6. Ethyl acetate-hydrolyzing esterase (ACHLE3)
   H2O + ethylacetate <-> H+ + Acetate + Ethanol  (cytosol)

7. aldehyde dehydrogenase (isoamyl alcohol, NAD) (ALCD24xi), EC 1.1.1.1, 1.1.1.265
   H+ + NADH + 3-Methylbutanal <-> NAD+ + Isoamyl alcohol  (cytosol)

8. aldehyde dehydrogenase (isoamyl alcohol, NADP) (ALCD24yi), EC 1.1.1.265
   H+ + NADPH + 3-Methylbutanal <-> NADP + Isoamyl alcohol  (cytosol)

9. aldehyde dehydrogenase (isobutyl alcohol, NADP) (ALCD23yi), EC 1.1.1, 1.1.1.1, 1.1.1.21
   H+ + NADPH + 2-methylpropanal <-> NADP + Isobutyl alcohol  (cytosol)

10. 4-Methyl-2-oxopentanoate decarboxylase (4MOPDC), EC 4.1.1.1
   H+ + 4-Methyl-2-oxopentanoate <-> CO2 + 3-Methylbutanal  (cytosol)

11. aldehyde dehydrogenase (2-methylbutanol, NAD) (ALCD22xi), EC 1.1.1.1, 1.1.1.2
   H+ + NADH + 2-Methylbutanal <-> NAD+ + 2-methyl-1-butanol  (cytosol)

12. aldehyde dehydrogenase (2-methylbutanol, NADP) (ALCD22yi), EC 1.1.1.2, 1.1.1.21
   H+ + NADPH + 2-Methylbutanal <-> NADP + 2-methyl-1-butanol  (cytosol)

13. aldehyde dehydrogenase (2-methylbutanol, NAD), mitochondrial (ALCD22xim), EC 1.1.1.1, 1.1.1.2
   H+ + NADH + 2-Methylbutanal <-> NAD+ + 2-methyl-1-butanol  (mitochondria)

14. aldehyde dehydrogenase (isobutyl alcohol, NAD), mitochondrial (ALCD23xim), EC 1.1.1.1
   H+ + NADH + 2-methylpropanal <-> NAD+ + Isobutyl alcohol  (mitochondria)

15. aldehyde dehydrogenase (isoamyl alcohol, NAD), mitochondrial (ALCD24xim), EC 1.1.1.1, 1.1.1.265
   H+ + NADH + 3-Methylbutanal <-> NAD+ + Isoamyl alcohol  (mitochondria)

16. aldehyde dehydrogenase (2-phenylethanol, NAD) (ALCD25xi), EC 1.1.1.1, 1.1.1.90
   H+ + NADH + Phenylacetaldehyde <-> NAD+ + 2-Phenylethanol  (cytosol)

17. aldehyde dehydrogenase (2-phenylethanol, NADP) (ALCD25yi), EC 1.1.1, 1.1.1.21
   H+ + NADPH + Phenylacetaldehyde <-> NADP + 2-Phenylethanol  (cytosol)

18. aldehyde dehydrogenase (2-phenylethanol, NAD), mitochondrial (ALCD25xim), EC 1.1.1.1, 1.1.1.90
   H+ + NADH + Phenylacetaldehyde <-> NAD+ + 2-Phenylethanol  (mitochondria)

19. aldehyde dehydrogenase (tryptophol, NAD) (ALCD26xi), EC 1.1.1.190
   H+ + NADH + Indole-3-acetaldehyde <-> NAD+ + Indole-3-ethanol  (cytosol)

20. aldehyde dehydrogenase (tryptophol, NAD), mitochondrial (ALCD26xim), EC 1.1.1.190
   H+ + NADH + Indole-3-acetaldehyde <-> NAD+ + Indole-3-ethanol  (mitochondria)